Starch and sucrose metabolism in Clostridium sp L2 50
Subsystem of AGORA2 Clostridium sp L2 50, a genome-scale metabolic model of Clostridium sp L2 50, version 2.01. It holds 11 reactions and 10 genes.

1. Amylomaltase (maltotriose), EC 2.4.1.25
   Maltose + maltotriose → D-glucose + Maltotetraose  (cytosol)
   Genes: 411489.7.peg.2055
   MetaNetX MNXR94163

2. beta-glucosidase (methyl-alpha-D-glucoside), EC 3.2.1.21
   H2O + alpha-Methyl-D-glucoside ⇌ D-glucose + methanol  (cytosol)
   Genes: 411489.7.peg.1005 or 411489.7.peg.1704 or 411489.7.peg.253
   MetaNetX MNXR94312

3. beta-glucosidase, EC 3.2.1.21
   H2O + beta-Methylglucoside ⇌ D-glucose + methanol  (cytosol)
   Genes: 411489.7.peg.1005 or 411489.7.peg.1704 or 411489.7.peg.253
   MetaNetX MNXR94313

4. Amylomaltase (maltotetraose), EC 2.4.1.25
   Maltose + Maltotetraose → D-glucose + maltopentaose  (cytosol)
   Genes: 411489.7.peg.2055
   MetaNetX MNXR94164

5. Amylomaltase (maltopentaose), EC 2.4.1.25
   Maltose + maltopentaose → D-glucose + Maltohexaose  (cytosol)
   Genes: 411489.7.peg.2055
   MetaNetX MNXR94165

6. Amylomaltase (maltohexaose), EC 2.4.1.25
   Maltose + Maltohexaose → D-glucose + maltoheptaose  (cytosol)
   Genes: 411489.7.peg.2055
   MetaNetX MNXR94166

7. 1,4-beta-D-Glucan glucohydrolase, EC 3.2.1.21
   cellobiose + H2O → 2 D-glucose  (cytosol)
   Genes: 411489.7.peg.1005 or 411489.7.peg.1704 or 411489.7.peg.253
   MetaNetX MNXR6106

8. beta-fructofuranosidase, EC 3.2.1.26
   H2O + Sucrose 6-phosphate → D-Fructose + D-Glucose 6-phosphate  (cytosol)
   Genes: 411489.7.peg.1951 or 411489.7.peg.1975
   MetaNetX MNXR82862

9. Alpha-Glucosidase, EC 3.2.1.20
   H2O + Maltose → 2 D-glucose  (cytosol)
   Genes: 411489.7.peg.1132
   KEGG R00028; MetaNetX MNXR101350

10. Glycogen phosphorylase, EC 2.4.1.1
   Glycogen + H+ + phosphate ⇌ D-Glucose 1-phosphate + glycogen(n-1)  (cytosol)
   Genes: 411489.7.peg.1512 or 411489.7.peg.51

11. Glycogen synthase ADPGlc, EC 2.4.1.21
   ADP alpha-D-glucoside(2-) + glycogen(n-1) ⇌ ADP + Glycogen  (cytosol)
   Genes: 411489.7.peg.1370

Genes: 411489.7.peg.2055, 411489.7.peg.1005, 411489.7.peg.1704, 411489.7.peg.253, 411489.7.peg.1951, 411489.7.peg.1975, 411489.7.peg.1512, 411489.7.peg.51, 411489.7.peg.1370, 411489.7.peg.1132